A KEGG organism pathway
Organism: Verticillium alfalfae (Eukaryotes > Fungi > Ascomycetes > Sordariomycetes) (part 1 of 3)
The steps and any description are KEGG's general ones. This genome's genes are matched to them by orthology.

Reaction sequence 1
(1) trans,trans-Farnesyl diphosphate <=> Presqualene diphosphate. 2 trans,trans-Farnesyl diphosphate <=> Diphosphate + Presqualene diphosphate (R00702, EC 2.5.1.21). Catalysed by farnesyl-diphosphate farnesyltransferase: VDBG_07304.
(2) Presqualene diphosphate <=> Squalene. Presqualene diphosphate + NADPH + H+ <=> Diphosphate + Squalene + NADP+ (R02872, EC 2.5.1.21). Catalysed by farnesyl-diphosphate farnesyltransferase: VDBG_07304.
(3) Squalene <=> (S)-2,3-Epoxysqualene. Squalene + Oxygen + [Reduced NADPH---hemoprotein reductase] <=> (S)-2,3-Epoxysqualene + [Oxidized NADPH---hemoprotein reductase] + H2O (R02874, EC 1.14.14.17). Catalysed by squalene monooxygenase: VDBG_01618.
(4) (S)-2,3-Epoxysqualene <=> Lanosterol (R03199, EC 5.4.99.7). Catalysed by lanosterol synthase: VDBG_01893, VDBG_07639.
(5) Lanosterol <=> 4,4-Dimethyl-5alpha-cholesta-8,14,24-trien-3beta-ol. Lanosterol + 3 [Reduced NADPH---hemoprotein reductase] + 3 Oxygen <=> 4,4-Dimethyl-5alpha-cholesta-8,14,24-trien-3beta-ol + Formate + 3 [Oxidized NADPH---hemoprotein reductase] + 4 H2O (R05640, EC 1.14.14.154). Catalysed by sterol 14alpha-demethylase: VDBG_04839.
(6) 4,4-Dimethyl-5alpha-cholesta-8,14,24-trien-3beta-ol <=> 14-Demethyllanosterol. 14-Demethyllanosterol + NADP+ <=> 4,4-Dimethyl-5alpha-cholesta-8,14,24-trien-3beta-ol + NADPH + H+ (R05639, EC 1.3.1.70). Catalysed by Delta14-sterol reductase: VDBG_02555.
(7) 14-Demethyllanosterol <=> 4alpha-Methylzymosterol-4-carboxylate. 14-Demethyllanosterol + 6 Ferrocytochrome b5 + 3 Oxygen + 6 H+ <=> 4alpha-Methylzymosterol-4-carboxylate + 6 Ferricytochrome b5 + 4 H2O (R07509, EC 1.14.18.9). Catalysed by methylsterol monooxygenase: VDBG_05179.
(8) 4alpha-Methylzymosterol-4-carboxylate <=> 3-Keto-4-methylzymosterol. 4alpha-Methylzymosterol-4-carboxylate + NADP+ <=> 3-Keto-4-methylzymosterol + NADPH + H+ + CO2 (R07494, EC 1.1.1.170). Catalysed by sterol-4alpha-carboxylate 3-dehydrogenase (decarboxylating): VDBG_04735.
(9) 3-Keto-4-methylzymosterol <=> 4alpha-Methylzymosterol. 3-Keto-4-methylzymosterol + NADPH + H+ <=> 4alpha-Methylzymosterol + NADP+ (R07495, EC 1.1.1.270). Catalysed by 3-keto steroid reductase: VDBG_08048.
(10) 4alpha-Methylzymosterol <=> 4alpha-Carboxy-5alpha-cholesta-8,24-dien-3beta-ol. 4alpha-Methylzymosterol + 6 Ferrocytochrome b5 + 3 Oxygen + 6 H+ <=> 4alpha-Carboxy-5alpha-cholesta-8,24-dien-3beta-ol + 6 Ferricytochrome b5 + 4 H2O (R12403, EC 1.14.18.9). Catalysed by methylsterol monooxygenase: VDBG_05179.
(11) 4alpha-Carboxy-5alpha-cholesta-8,24-dien-3beta-ol <=> Zymosterone. 4alpha-Carboxy-5alpha-cholesta-8,24-dien-3beta-ol + NADP+ <=> Zymosterone + NADPH + H+ + CO2 (R12404, EC 1.1.1.170). Catalysed by sterol-4alpha-carboxylate 3-dehydrogenase (decarboxylating): VDBG_04735.
(12) Zymosterone <=> Zymosterol. Zymosterone + NADPH + H+ <=> Zymosterol + NADP+ (R12405, EC 1.1.1.270). Catalysed by 3-keto steroid reductase: VDBG_08048.
(13) Zymosterol <=> Fecosterol. S-Adenosyl-L-methionine + Zymosterol <=> S-Adenosyl-L-homocysteine + Fecosterol (R04427, EC 2.1.1.41). Catalysed by sterol 24-C-methyltransferase: VDBG_01914, VDBG_08910.
(14) Fecosterol <=> Episterol (R07497). Catalysed by C-8 sterol isomerase: VDBG_04139.
(15) Episterol <=> 5-Dehydroepisterol. Episterol + 2 Ferrocytochrome b5 + Oxygen + 2 H+ <=> 5-Dehydroepisterol + 2 Ferricytochrome b5 + 2 H2O (R07491, EC 1.14.19.20). Catalysed by Delta7-sterol 5-desaturase: VDBG_00635, VDBG_08651.
(16) 5-Dehydroepisterol <=> Ergosta-5,7,22,24(28)-tetraen-3beta-ol. 5-Dehydroepisterol + NADPH + H+ + Oxygen <=> Ergosta-5,7,22,24(28)-tetraen-3beta-ol + NADP+ + 2 H2O (R07506, EC 1.14.19.41). Catalysed by sterol 22-desaturase: VDBG_00192, VDBG_00755.
(17) Ergosta-5,7,22,24(28)-tetraen-3beta-ol <=> Ergosterol. Ergosterol + NADP+ <=> Ergosta-5,7,22,24(28)-tetraen-3beta-ol + NADPH + H+ (R05641, EC 1.3.1.71). Catalysed by Delta24(24(1))-sterol reductase: VDBG_00632, VDBG_07313.
(18) Ergosterol => Vitamin D2. Ergosterol + hn <=> Vitamin D2 (R03677). Non-enzymatic.

Reaction sequence 2
(1) Pyruvate <=> (S)-2-Acetolactate. (S)-2-Acetolactate + CO2 <=> 2 Pyruvate (R00226, EC 2.2.1.6). Catalysed by acetolactate synthase I/II/III large subunit: VDBG_01377; acetolactate synthase I/III small subunit: VDBG_01594.
(2) (S)-2-Acetolactate <=> 3-Hydroxy-3-methyl-2-oxobutanoic acid (R05071, EC 1.1.1.86). Catalysed by ketol-acid reductoisomerase: VDBG_00302.
(3) 3-Hydroxy-3-methyl-2-oxobutanoic acid <=> (R)-2,3-Dihydroxy-3-methylbutanoate. (R)-2,3-Dihydroxy-3-methylbutanoate + NADP+ <=> 3-Hydroxy-3-methyl-2-oxobutanoic acid + NADPH + H+ (R04440, EC 1.1.1.86). Catalysed by ketol-acid reductoisomerase: VDBG_00302.
Alternative to steps 2-3: (S)-2-Acetolactate => (R)-2,3-Dihydroxy-3-methylbutanoate. (R)-2,3-Dihydroxy-3-methylbutanoate + NADP+ <=> (S)-2-Acetolactate + NADPH + H+ (R04439, EC 1.1.1.86). Catalysed by ketol-acid reductoisomerase: VDBG_00302.
(4) (R)-2,3-Dihydroxy-3-methylbutanoate <=> 3-Methyl-2-oxobutanoic acid. (R)-2,3-Dihydroxy-3-methylbutanoate <=> 3-Methyl-2-oxobutanoic acid + H2O (R04441, EC 4.2.1.9). Catalysed by dihydroxy-acid dehydratase: VDBG_07806.
(5) 3-Methyl-2-oxobutanoic acid <=> L-Valine. L-Valine + 2-Oxoglutarate <=> 3-Methyl-2-oxobutanoic acid + L-Glutamate (R01214, EC 2.6.1.42). Catalysed by branched-chain amino acid aminotransferase: VDBG_01705, VDBG_02381, VDBG_02728, VDBG_07275, VDBG_08140.
(6) New starting compound: 2-Oxobutanoate <=> (S)-2-Aceto-2-hydroxybutanoate. Pyruvate + 2-Oxobutanoate <=> (S)-2-Aceto-2-hydroxybutanoate + CO2 (R08648, EC 2.2.1.6). Catalysed by acetolactate synthase I/II/III large subunit: VDBG_01377; acetolactate synthase I/III small subunit: VDBG_01594.
(7) (S)-2-Aceto-2-hydroxybutanoate <=> (R)-3-Hydroxy-3-methyl-2-oxopentanoate (R05069, EC 1.1.1.86). Catalysed by ketol-acid reductoisomerase: VDBG_00302.
(8) (R)-3-Hydroxy-3-methyl-2-oxopentanoate <=> (R)-2,3-Dihydroxy-3-methylpentanoate. (R)-2,3-Dihydroxy-3-methylpentanoate + NADP+ <=> (R)-3-Hydroxy-3-methyl-2-oxopentanoate + NADPH + H+ (R05068, EC 1.1.1.86). Catalysed by ketol-acid reductoisomerase: VDBG_00302.
(9) (R)-2,3-Dihydroxy-3-methylpentanoate <=> (S)-3-Methyl-2-oxopentanoic acid. (R)-2,3-Dihydroxy-3-methylpentanoate <=> (S)-3-Methyl-2-oxopentanoic acid + H2O (R05070, EC 4.2.1.9). Catalysed by dihydroxy-acid dehydratase: VDBG_07806.
(10) (S)-3-Methyl-2-oxopentanoic acid <=> L-Isoleucine. L-Isoleucine + 2-Oxoglutarate <=> (S)-3-Methyl-2-oxopentanoic acid + L-Glutamate (R02199, EC 2.6.1.42). Catalysed by branched-chain amino acid aminotransferase: VDBG_01705, VDBG_02381, VDBG_02728, VDBG_07275, VDBG_08140.

Reaction sequence 3
(1) 5-Phospho-alpha-D-ribose 1-diphosphate <=> 1-(5-Phospho-D-ribosyl)-ATP. 1-(5-Phospho-D-ribosyl)-ATP + Diphosphate <=> ATP + 5-Phospho-alpha-D-ribose 1-diphosphate (R01071, EC 2.4.2.17). Catalysed by ATP phosphoribosyltransferase: VDBG_04457.
(2) 1-(5-Phospho-D-ribosyl)-ATP <=> Phosphoribosyl-AMP. 1-(5-Phospho-D-ribosyl)-ATP + H2O <=> Phosphoribosyl-AMP + Diphosphate (R04035, EC 3.6.1.31). Catalysed by phosphoribosyl-ATP pyrophosphohydrolase / phosphoribosyl-AMP cyclohydrolase / histidinol dehydrogenase: VDBG_07236.
(3) Phosphoribosyl-AMP <=> 5-(5-Phospho-D-ribosylaminoformimino)-1-(5-phosphoribosyl)-imidazole-4-carboxamide. Phosphoribosyl-AMP + H2O <=> 5-(5-Phospho-D-ribosylaminoformimino)-1-(5-phosphoribosyl)-imidazole-4-carboxamide (R04037, EC 3.5.4.19). Catalysed by phosphoribosyl-ATP pyrophosphohydrolase / phosphoribosyl-AMP cyclohydrolase / histidinol dehydrogenase: VDBG_07236.
(4) 5-(5-Phospho-D-ribosylaminoformimino)-1-(5-phosphoribosyl)-imidazole-4-carboxamide <=> N-(5'-Phospho-D-1'-ribulosylformimino)-5-amino-1-(5''-phospho-D-ribosyl)-4-imidazolecarboxamide (R04640, EC 5.3.1.16). Catalysed by phosphoribosylformimino-5-aminoimidazole carboxamide ribotide isomerase: VDBG_08889.
(5) N-(5'-Phospho-D-1'-ribulosylformimino)-5-amino-1-(5''-phospho-D-ribosyl)-4-imidazolecarboxamide <=> D-erythro-1-(Imidazol-4-yl)glycerol 3-phosphate. N-(5'-Phospho-D-1'-ribulosylformimino)-5-amino-1-(5''-phospho-D-ribosyl)-4-imidazolecarboxamide + L-Glutamine <=> D-erythro-1-(Imidazol-4-yl)glycerol 3-phosphate + 1-(5'-Phosphoribosyl)-5-amino-4-imidazolecarboxamide + L-Glutamate (R04558, EC 4.3.2.10). Catalysed by imidazole glycerol-phosphate synthase: VDBG_00410.
(6) D-erythro-1-(Imidazol-4-yl)glycerol 3-phosphate <=> 3-(Imidazol-4-yl)-2-oxopropyl phosphate. D-erythro-1-(Imidazol-4-yl)glycerol 3-phosphate <=> 3-(Imidazol-4-yl)-2-oxopropyl phosphate + H2O (R03457, EC 4.2.1.19). Catalysed by imidazoleglycerol-phosphate dehydratase: VDBG_00200.
(7) 3-(Imidazol-4-yl)-2-oxopropyl phosphate <=> L-Histidinol phosphate. L-Histidinol phosphate + 2-Oxoglutarate <=> 3-(Imidazol-4-yl)-2-oxopropyl phosphate + L-Glutamate (R03243, EC 2.6.1.9). Catalysed by histidinol-phosphate aminotransferase: VDBG_00987.
(8) L-Histidinol phosphate <=> L-Histidinol. L-Histidinol phosphate + H2O <=> L-Histidinol + Orthophosphate (R03013, EC 3.1.3.15). Catalysed by histidinol-phosphatase (PHP family): VDBG_08243.
(9) L-Histidinol <=> L-Histidinal. L-Histidinol + NAD+ <=> L-Histidinal + NADH + H+ (R03012, EC 1.1.1.23). Catalysed by phosphoribosyl-ATP pyrophosphohydrolase / phosphoribosyl-AMP cyclohydrolase / histidinol dehydrogenase: VDBG_07236.
(10) L-Histidinal <=> L-Histidine. L-Histidinal + H2O + NAD+ <=> L-Histidine + NADH + H+ (R01163, EC 1.1.1.23). Catalysed by phosphoribosyl-ATP pyrophosphohydrolase / phosphoribosyl-AMP cyclohydrolase / histidinol dehydrogenase: VDBG_07236.

Reaction sequence 4
(1) Acetyl-CoA <=> Acetoacetyl-CoA. 2 Acetyl-CoA <=> CoA + Acetoacetyl-CoA (R00238, EC 2.3.1.16, 2.3.1.9). Catalysed by acetyl-CoA C-acetyltransferase: VDBG_03737, VDBG_04354; acetyl-CoA acyltransferase 1: VDBG_08135, VDBG_08481, VDBG_09625.
(2) Acetoacetyl-CoA + Acetyl-CoA <=> (S)-3-Hydroxy-3-methylglutaryl-CoA. (S)-3-Hydroxy-3-methylglutaryl-CoA + CoA <=> Acetyl-CoA + H2O + Acetoacetyl-CoA (R01978, EC 2.3.3.10). Catalysed by hydroxymethylglutaryl-CoA synthase: VDBG_08198.
(3) (S)-3-Hydroxy-3-methylglutaryl-CoA <=> (R)-Mevalonate. (R)-Mevalonate + CoA + 2 NADP+ <=> (S)-3-Hydroxy-3-methylglutaryl-CoA + 2 NADPH + 2 H+ (R02082, EC 1.1.1.34). Catalysed by hydroxymethylglutaryl-CoA reductase (NADPH): VDBG_09884.
(4) (R)-Mevalonate <=> (R)-5-Phosphomevalonate. ATP + (R)-Mevalonate <=> ADP + (R)-5-Phosphomevalonate (R02245, EC 2.7.1.36). Catalysed by mevalonate kinase: VDBG_03370.
(5) (R)-5-Phosphomevalonate <=> (R)-5-Diphosphomevalonate. ATP + (R)-5-Phosphomevalonate <=> ADP + (R)-5-Diphosphomevalonate (R03245, EC 2.7.4.2). Catalysed by phosphomevalonate kinase: VDBG_08390.
(6) (R)-5-Diphosphomevalonate <=> Isopentenyl diphosphate. ATP + (R)-5-Diphosphomevalonate <=> ADP + Orthophosphate + Isopentenyl diphosphate + CO2 (R01121, EC 4.1.1.33). Catalysed by diphosphomevalonate decarboxylase: VDBG_02883.
(7) Isopentenyl diphosphate <=> Dimethylallyl diphosphate (R01123, EC 5.3.3.2). Catalysed by isopentenyl-diphosphate Delta-isomerase: VDBG_08297.

Reaction sequence 5
(1) Chorismate <=> Anthranilate. Chorismate + Ammonia <=> Anthranilate + Pyruvate + H2O (R00985, EC 4.1.3.27). Catalysed by anthranilate synthase component I: VDBG_05398; anthranilate synthase / indole-3-glycerol phosphate synthase / phosphoribosylanthranilate isomerase: VDBG_06681. Alternatively: Chorismate + L-Glutamine <=> Anthranilate + Pyruvate + L-Glutamate (R00986, EC 4.1.3.27). Catalysed by anthranilate synthase component I: VDBG_05398; anthranilate synthase / indole-3-glycerol phosphate synthase / phosphoribosylanthranilate isomerase: VDBG_06681.
(2) Anthranilate <=> N-(5-Phospho-D-ribosyl)anthranilate. N-(5-Phospho-D-ribosyl)anthranilate + Diphosphate <=> Anthranilate + 5-Phospho-alpha-D-ribose 1-diphosphate (R01073, EC 2.4.2.18). Catalysed by anthranilate phosphoribosyltransferase: VDBG_01426.
(3) N-(5-Phospho-D-ribosyl)anthranilate <=> 1-(2-Carboxyphenylamino)-1-deoxy-D-ribulose 5-phosphate (R03509, EC 5.3.1.24). Catalysed by anthranilate synthase / indole-3-glycerol phosphate synthase / phosphoribosylanthranilate isomerase: VDBG_06681.
(4) 1-(2-Carboxyphenylamino)-1-deoxy-D-ribulose 5-phosphate <=> Indoleglycerol phosphate. 1-(2-Carboxyphenylamino)-1-deoxy-D-ribulose 5-phosphate <=> Indoleglycerol phosphate + CO2 + H2O (R03508, EC 4.1.1.48). Catalysed by anthranilate synthase / indole-3-glycerol phosphate synthase / phosphoribosylanthranilate isomerase: VDBG_06681.
(5) Indoleglycerol phosphate <=> L-Tryptophan. L-Serine + Indoleglycerol phosphate <=> L-Tryptophan + D-Glyceraldehyde 3-phosphate + H2O (R02722, EC 4.2.1.20). Catalysed by tryptophan synthase: VDBG_04023.

Reaction sequence 6
(1) Acetyl-CoA + Oxaloacetate <=> Citrate. Citrate + CoA <=> Acetyl-CoA + H2O + Oxaloacetate (R00351, EC 2.3.3.1). Catalysed by citrate synthase: VDBG_03035.
(2) Citrate <=> cis-Aconitate. Citrate <=> cis-Aconitate + H2O (R01325, EC 4.2.1.3). Catalysed by aconitate hydratase: VDBG_07434, VDBG_07685.
(3) cis-Aconitate <=> Isocitrate. Isocitrate <=> cis-Aconitate + H2O (R01900, EC 4.2.1.3). Catalysed by aconitate hydratase: VDBG_07434, VDBG_07685.
(4) Isocitrate <=> Glyoxylate. Isocitrate <=> Succinate + Glyoxylate (R00479, EC 4.1.3.1). Catalysed by isocitrate/methylisocitrate lyase: VDBG_00323, VDBG_02299.
(5) Acetyl-CoA + Glyoxylate <=> (S)-Malate. (S)-Malate + CoA <=> Acetyl-CoA + H2O + Glyoxylate (R00472, EC 2.3.3.9). Catalysed by malate synthase: VDBG_01777.
(6) (S)-Malate <=> Oxaloacetate. (S)-Malate + NAD+ <=> Oxaloacetate + NADH + H+ (R00342, EC 1.1.1.37). Catalysed by malate dehydrogenase: VDBG_08589, VDBG_08654.

Reaction sequence 7
(1) L-Aspartate <=> 4-Phospho-L-aspartate. ATP + L-Aspartate <=> ADP + 4-Phospho-L-aspartate (R00480, EC 2.7.2.4). Catalysed by aspartate kinase: VDBG_04170.
(2) 4-Phospho-L-aspartate <=> L-Aspartate 4-semialdehyde. L-Aspartate 4-semialdehyde + Orthophosphate + NADP+ <=> 4-Phospho-L-aspartate + NADPH + H+ (R02291, EC 1.2.1.11). Catalysed by aspartate-semialdehyde dehydrogenase: VDBG_02000.
(3) L-Aspartate 4-semialdehyde <=> L-Homoserine. L-Homoserine + NAD+ <=> L-Aspartate 4-semialdehyde + NADH + H+ (R01773, EC 1.1.1.3). Catalysed by homoserine dehydrogenase: VDBG_08211. Alternatively: L-Homoserine + NADP+ <=> L-Aspartate 4-semialdehyde + NADPH + H+ (R01775, EC 1.1.1.3). Catalysed by homoserine dehydrogenase: VDBG_08211.
(4) L-Homoserine <=> O-Phospho-L-homoserine. ATP + L-Homoserine <=> ADP + O-Phospho-L-homoserine (R01771, EC 2.7.1.39). Catalysed by homoserine kinase: VDBG_01699.
(5) O-Phospho-L-homoserine <=> L-Threonine. O-Phospho-L-homoserine + H2O <=> L-Threonine + Orthophosphate (R01466, EC 4.2.3.1). Catalysed by threonine synthase: VDBG_01554.

Reaction sequence 8 (genes listed for only part of it)
(1) Geranylgeranyl diphosphate <=> Prephytoene diphosphate. 2 Geranylgeranyl diphosphate <=> Diphosphate + Prephytoene diphosphate (R02065, EC 2.5.1.32). Catalysed by 15-cis-phytoene synthase / lycopene beta-cyclase: VDBG_00706.
(2) Prephytoene diphosphate <=> 15-cis-Phytoene. Prephytoene diphosphate <=> Diphosphate + 15-cis-Phytoene (R04218, EC 2.5.1.32). Catalysed by 15-cis-phytoene synthase / lycopene beta-cyclase: VDBG_00706.
(3) 15-cis-Phytoene <=> 15,9'-dicis-Phytofluene. Reaction R09653. No gene is listed for this step.
(4) 15,9'-dicis-Phytofluene <=> 9,15,9'-tricis-zeta-Carotene. Reaction R09654. No gene is listed for this step.
(5) 9,15,9'-tricis-zeta-Carotene <=> 9,9'-dicis-zeta-Carotene. Reaction R09655. No gene is listed for this step.
(6) 9,9'-dicis-zeta-Carotene <=> 7,9,9'-tricis-Neurosporene. Reaction R09656. No gene is listed for this step.
(7) 7,9,9'-tricis-Neurosporene <=> 7,9,7',9'-tetracis-Lycopene. Reaction R09658. No gene is listed for this step.
(8) 7,9,7',9'-tetracis-Lycopene <=> Lycopene. Reaction R07512. No gene is listed for this step.
(9) From the product of step 2: 15-cis-Phytoene <=> all-trans-Phytofluene. 15-cis-Phytoene + Acceptor <=> all-trans-Phytofluene + Reduced acceptor (R09692, EC 1.3.99.30). Catalysed by phytoene desaturase (3,4-didehydrolycopene-forming): VDBG_00708.
(10) all-trans-Phytofluene <=> all-trans-zeta-Carotene. all-trans-Phytofluene + Acceptor <=> all-trans-zeta-Carotene + Reduced acceptor (R04787, EC 1.3.99.30). Catalysed by phytoene desaturase (3,4-didehydrolycopene-forming): VDBG_00708.
(11) all-trans-zeta-Carotene <=> all-trans-Neurosporene. all-trans-zeta-Carotene + Reduced acceptor + Oxygen <=> all-trans-Neurosporene + 2 H2O + Acceptor (R04798, EC 1.3.99.30). Catalysed by phytoene desaturase (3,4-didehydrolycopene-forming): VDBG_00708.
(12) all-trans-Neurosporene <=> Lycopene. all-trans-Neurosporene + Reduced acceptor + Oxygen <=> Lycopene + Acceptor + 2 H2O (R04800, EC 1.3.99.30). Catalysed by phytoene desaturase (3,4-didehydrolycopene-forming): VDBG_00708.

Reaction sequence 9
(1) 3-Methyl-2-oxobutanoic acid + Acetyl-CoA <=> alpha-Isopropylmalate. alpha-Isopropylmalate + CoA <=> Acetyl-CoA + 3-Methyl-2-oxobutanoic acid + H2O (R01213, EC 2.3.3.13). Catalysed by 2-isopropylmalate synthase: VDBG_06142.
(2) alpha-Isopropylmalate <=> (2R,3S)-3-Isopropylmalate. alpha-Isopropylmalate <=> 2-Isopropylmaleate + H2O (R03968, EC 4.2.1.33). Catalysed by 3-isopropylmalate dehydratase: VDBG_00954. Then: (2R,3S)-3-Isopropylmalate <=> 2-Isopropylmaleate + H2O (R04001, EC 4.2.1.33). Catalysed by 3-isopropylmalate dehydratase: VDBG_00954.
(3) (2R,3S)-3-Isopropylmalate => 4-Methyl-2-oxopentanoate. (2R,3S)-3-Isopropylmalate + NAD+ <=> (2S)-2-Isopropyl-3-oxosuccinate + NADH + H+ (R04426, EC 1.1.1.85). Catalysed by 3-isopropylmalate dehydrogenase: VDBG_08810, VDBG_10025. Then: 4-Methyl-2-oxopentanoate + CO2 <=> (2S)-2-Isopropyl-3-oxosuccinate (R01652). Non-enzymatic.

Reaction sequence 10
(1) Lycopene <=> 3,4-Dehydrolycopene. Lycopene + Reduced acceptor + Oxygen <=> 3,4-Dehydrolycopene + Acceptor + H2O (R07518, EC 1.3.99.30). Catalysed by phytoene desaturase (3,4-didehydrolycopene-forming): VDBG_00708.
(2) 3,4-Dehydrolycopene <=> Torulene (R10508, EC 5.5.1.19). Catalysed by 15-cis-phytoene synthase / lycopene beta-cyclase: VDBG_00706.
(3) Torulene <=> 4'-Apo-beta,psi-caroten-4'-al. Torulene + Oxygen <=> 4'-Apo-beta,psi-caroten-4'-al + 3-Methyl-2-butenal (R09782, EC 1.13.11.59). Catalysed by torulene dioxygenase: VDBG_07602.
(4) 4'-Apo-beta,psi-caroten-4'-al <=> Neurosporaxanthin. 4'-Apo-beta,psi-caroten-4'-al + NAD+ + H2O <=> Neurosporaxanthin + NADH + H+ (R09783, EC 1.2.1.82). Catalysed by beta-apo-4'-carotenal oxygenase: VDBG_04258.

Reaction sequence 11
(1) Chorismate <=> Prephenate (R01715, EC 5.4.99.5). Catalysed by chorismate mutase: VDBG_00943.
(2) Prephenate <=> Phenylpyruvate. Prephenate <=> Phenylpyruvate + H2O + CO2 (R01373, EC 4.2.1.51). Catalysed by prephenate dehydratase: VDBG_06759.
(3) Phenylpyruvate <=> L-Phenylalanine. L-Phenylalanine + 2-Oxoglutarate <=> Phenylpyruvate + L-Glutamate (R00694, EC 2.6.1.1, 2.6.1.5, 2.6.1.57, 2.6.1.9). Catalysed by histidinol-phosphate aminotransferase: VDBG_00987; aromatic amino acid aminotransferase I / 2-aminoadipate transaminase: VDBG_04940; aspartate aminotransferase, mitochondrial: VDBG_04026.

Reaction sequence 12
(1) Dimethylallyl diphosphate + Isopentenyl diphosphate <=> Geranyl diphosphate. Dimethylallyl diphosphate + Isopentenyl diphosphate <=> Diphosphate + Geranyl diphosphate (R01658, EC 2.5.1.1). Catalysed by farnesyl diphosphate synthase: VDBG_00246; geranylgeranyl diphosphate synthase, type III: VDBG_00286.
(2) Geranyl diphosphate + Isopentenyl diphosphate <=> trans,trans-Farnesyl diphosphate. Geranyl diphosphate + Isopentenyl diphosphate <=> Diphosphate + trans,trans-Farnesyl diphosphate (R02003, EC 2.5.1.10). Catalysed by farnesyl diphosphate synthase: VDBG_00246; geranylgeranyl diphosphate synthase, type III: VDBG_00286.
(3) trans,trans-Farnesyl diphosphate + Isopentenyl diphosphate <=> Geranylgeranyl diphosphate. trans,trans-Farnesyl diphosphate + Isopentenyl diphosphate <=> Diphosphate + Geranylgeranyl diphosphate (R02061, EC 2.5.1.29). Catalysed by geranylgeranyl diphosphate synthase, type III: VDBG_00286.

Reaction sequence 13
(1) L-Ornithine => N5-Hydroxy-L-ornithine. L-Ornithine + NADPH + H+ + Oxygen <=> N5-Hydroxy-L-ornithine + NADP+ + H2O (R10789, EC 1.14.13.195, 1.14.13.196). Catalysed by L-ornithine N5-monooxygenase: VDBG_10012.
(2) N5-Hydroxy-L-ornithine => N5-Acetyl-N5-hydroxy-L-ornithine. N5-Hydroxy-L-ornithine + Acetyl-CoA <=> N5-Acetyl-N5-hydroxy-L-ornithine + CoA (R13749, EC 2.3.1.-). Catalysed by N5-hydroxyornithine acetyltransferase: VDBG_02876.
(3) N5-Acetyl-N5-hydroxy-L-ornithine => Ferricrocin. 3 N5-Acetyl-N5-hydroxy-L-ornithine + 2 Glycine + L-Serine <=> Ferricrocin (R13750). Catalysed by ferricrocin synthase: VDBG_10013.

Reaction sequence 14 (genes listed for only part of it)
(1) L-Glutamate <=> L-Glutamyl-tRNA(Glu). tRNA(Glu) + L-Glutamate + ATP <=> L-Glutamyl-tRNA(Glu) + Diphosphate + AMP (R05578, EC 6.1.1.17). Catalysed by glutamyl-tRNA synthetase: VDBG_06488, VDBG_06644.
(2) L-Glutamyl-tRNA(Glu) <=> (S)-4-Amino-5-oxopentanoate. Reaction R04109. No gene is listed for this step.
(3) (S)-4-Amino-5-oxopentanoate <=> 5-Aminolevulinate. 5-Aminolevulinate <=> (S)-4-Amino-5-oxopentanoate (R02272, EC 5.4.3.8). Catalysed by glutamate-1-semialdehyde 2,1-aminomutase: VDBG_07881.
(4) 5-Aminolevulinate <=> Porphobilinogen. 2 5-Aminolevulinate <=> Porphobilinogen + 2 H2O (R00036, EC 4.2.1.24). Catalysed by porphobilinogen synthase: VDBG_00315.
(5) Porphobilinogen <=> Hydroxymethylbilane. 4 Porphobilinogen + H2O <=> Hydroxymethylbilane + 4 Ammonia (R00084, EC 2.5.1.61). Catalysed by hydroxymethylbilane synthase: VDBG_06525.
(6) Hydroxymethylbilane <=> Uroporphyrinogen III. Hydroxymethylbilane <=> Uroporphyrinogen III + H2O (R03165, EC 4.2.1.75). Catalysed by uroporphyrinogen-III synthase: VDBG_09706.
(7) Uroporphyrinogen III <=> Coproporphyrinogen III. Uroporphyrinogen III <=> Coproporphyrinogen III + 4 CO2 (R03197, EC 4.1.1.37). Catalysed by uroporphyrinogen decarboxylase: VDBG_04494.
(8) Coproporphyrinogen III <=> Protoporphyrinogen IX. Coproporphyrinogen III + Oxygen <=> Protoporphyrinogen IX + 2 CO2 + 2 H2O (R03220, EC 1.3.3.3). Catalysed by coproporphyrinogen III oxidase: VDBG_03998.
(9) Protoporphyrinogen IX <=> Protoporphyrin. Protoporphyrinogen IX + 3 Oxygen <=> Protoporphyrin + 3 Hydrogen peroxide (R03222, EC 1.3.3.4). Catalysed by protoporphyrinogen/coproporphyrinogen III oxidase: VDBG_04944.
(10) Protoporphyrin <=> Heme. Protoporphyrin + Fe2+ <=> Heme + 2 H+ (R00310, EC 4.98.1.1). Catalysed by protoporphyrin/coproporphyrin ferrochelatase: VDBG_08269.

Reaction sequence 15 (genes listed for only part of it)
(1) Phosphoenolpyruvate + D-Erythrose 4-phosphate <=> 2-Dehydro-3-deoxy-D-arabino-heptonate 7-phosphate. Phosphoenolpyruvate + D-Erythrose 4-phosphate + H2O <=> 2-Dehydro-3-deoxy-D-arabino-heptonate 7-phosphate + Orthophosphate (R01826, EC 2.5.1.54). Catalysed by 3-deoxy-7-phosphoheptulonate synthase: VDBG_04909.
(2) 2-Dehydro-3-deoxy-D-arabino-heptonate 7-phosphate <=> 3-Dehydroquinate. 2-Dehydro-3-deoxy-D-arabino-heptonate 7-phosphate <=> 3-Dehydroquinate + Orthophosphate (R03083, EC 4.2.3.4). Catalysed by 3-dehydroquinate synthase: VDBG_08620; pentafunctional AROM polypeptide: VDBG_03429.
(3) 3-Dehydroquinate <=> 3-Dehydroshikimate. 3-Dehydroquinate <=> 3-Dehydroshikimate + H2O (R03084, EC 4.2.1.10). Catalysed by 3-dehydroquinate dehydratase I: VDBG_00457; 3-dehydroquinate dehydratase II: VDBG_08508; pentafunctional AROM polypeptide: VDBG_03429.
(4) 3-Dehydroshikimate <=> Shikimate. Shikimate + NADP+ <=> 3-Dehydroshikimate + NADPH + H+ (R02413, EC 1.1.1.25). Catalysed by pentafunctional AROM polypeptide: VDBG_03429.
(5) Shikimate <=> Shikimate 3-phosphate. ATP + Shikimate <=> ADP + Shikimate 3-phosphate (R02412, EC 2.7.1.71). Catalysed by pentafunctional AROM polypeptide: VDBG_03429.
(6) Shikimate 3-phosphate <=> 5-O-(1-Carboxyvinyl)-3-phosphoshikimate. Phosphoenolpyruvate + Shikimate 3-phosphate <=> Orthophosphate + 5-O-(1-Carboxyvinyl)-3-phosphoshikimate (R03460, EC 2.5.1.19). Catalysed by pentafunctional AROM polypeptide: VDBG_03429.
(7) 5-O-(1-Carboxyvinyl)-3-phosphoshikimate <=> Chorismate. Reaction R01714. No gene is listed for this step.

Reaction sequence 16 (genes listed for only part of it)
(1) D-Ribulose 1,5-bisphosphate <=> 2-Phosphoglycolate + 3-Phospho-D-glycerate. Reaction R03140. No gene is listed for this step.
(2) 2-Phosphoglycolate <=> Glycolate. Reaction R01334. No gene is listed for this step.
(3) Glycolate + Oxygen <=> Glyoxylate + Hydrogen peroxide. Reaction R00475. No gene is listed for this step.
(4) Hydrogen peroxide <=> Oxygen. 2 Hydrogen peroxide <=> Oxygen + 2 H2O (R00009, EC 1.11.1.6). Catalysed by catalase: VDBG_02745, VDBG_08913, VDBG_09604.
(5) From the product of step 3: Glyoxylate + L-Glutamate <=> 2-Oxoglutarate + Glycine. Glycine + 2-Oxoglutarate <=> Glyoxylate + L-Glutamate (R00372, EC 2.6.1.44). Catalysed by alanine-glyoxylate transaminase / serine-glyoxylate transaminase / serine-pyruvate transaminase: VDBG_03393.
Alternative to step 5: Glyoxylate => Glycine. L-Alanine + Glyoxylate <=> Pyruvate + Glycine (R00369, EC 2.6.1.44). Catalysed by alanine-glyoxylate transaminase / serine-glyoxylate transaminase / serine-pyruvate transaminase: VDBG_03393.
(6) Glycine <=> L-Serine. 5,10-Methylenetetrahydrofolate + Glycine + H2O <=> Tetrahydrofolate + L-Serine (R00945, EC 2.1.2.1). Catalysed by glycine hydroxymethyltransferase: VDBG_03593, VDBG_07049.
(7) L-Serine + Glyoxylate <=> Hydroxypyruvate + Glycine (R00588, EC 2.6.1.45). Catalysed by alanine-glyoxylate transaminase / serine-glyoxylate transaminase / serine-pyruvate transaminase: VDBG_03393.
(8) Hydroxypyruvate <=> D-Glycerate. D-Glycerate + NAD+ <=> Hydroxypyruvate + NADH + H+ (R01388, EC 1.1.1.26). Catalysed by glyoxylate reductase: VDBG_01431.
(9) D-Glycerate <=> 3-Phospho-D-glycerate. Reaction R01514. No gene is listed for this step.
(10) From the product of step 7: Glycine <=> Ammonia. Glycine + Tetrahydrofolate + NAD+ <=> 5,10-Methylenetetrahydrofolate + Ammonia + CO2 + NADH + H+ (R01221, EC 1.4.1.27). Catalysed by glycine cleavage system P protein (glycine dehydrogenase): VDBG_02257; dihydrolipoyl dehydrogenase: VDBG_09693; glycine cleavage system T protein (aminomethyltransferase): VDBG_04426; glycine cleavage system H protein: VDBG_06526.

Reaction sequence 17 (genes listed for only part of it)
(1) L-Glutamyl-tRNA(Glu) <=> (S)-4-Amino-5-oxopentanoate. Reaction R04109. No gene is listed for this step.
(2) (S)-4-Amino-5-oxopentanoate <=> 5-Aminolevulinate. Reaction R02272 (VDBG_07881), as in step 3 of reaction sequence 14.
(3) 5-Aminolevulinate <=> Porphobilinogen. Reaction R00036 (VDBG_00315), as in step 4 of reaction sequence 14.
(4) Porphobilinogen <=> Hydroxymethylbilane. Reaction R00084 (VDBG_06525), as in step 5 of reaction sequence 14.
(5) Hydroxymethylbilane <=> Uroporphyrinogen III. Reaction R03165 (VDBG_09706), as in step 6 of reaction sequence 14.
(6) Uroporphyrinogen III <=> Precorrin 2. Reaction R03194. No gene is listed for this step.
(7) Precorrin 2 <=> Sirohydrochlorin. Precorrin 2 + NAD+ <=> Sirohydrochlorin + NADH + H+ (R03947, EC 1.3.1.76). Catalysed by precorrin-2 dehydrogenase / sirohydrochlorin ferrochelatase: VDBG_08550.
(8) Sirohydrochlorin <=> Siroheme. Siroheme + 2 H+ <=> Fe2+ + Sirohydrochlorin (R02864, EC 4.99.1.4). Catalysed by precorrin-2 dehydrogenase / sirohydrochlorin ferrochelatase: VDBG_08550.

Reaction sequence 18
(1) L-Valine <=> 3-Methyl-2-oxobutanoic acid. Reaction R01214 (VDBG_01705, VDBG_02381, VDBG_02728, VDBG_07275, VDBG_08140), as in step 5 of reaction sequence 2.
(2) 3-Methyl-2-oxobutanoic acid <=> 2-Dehydropantoate. 5,10-Methylenetetrahydrofolate + 3-Methyl-2-oxobutanoic acid + H2O <=> Tetrahydrofolate + 2-Dehydropantoate (R01226, EC 2.1.2.11). Catalysed by 3-methyl-2-oxobutanoate hydroxymethyltransferase: VDBG_08164.
(3) 2-Dehydropantoate <=> (R)-Pantoate. (R)-Pantoate + NADP+ <=> 2-Dehydropantoate + NADPH + H+ (R02472, EC 1.1.1.169). Catalysed by 2-dehydropantoate 2-reductase: VDBG_06918.
(4) New starting compound: L-Aspartate <=> beta-Alanine. L-Aspartate <=> beta-Alanine + CO2 (R00489, EC 4.1.1.15). Catalysed by glutamate decarboxylase: VDBG_01731, VDBG_08523.
(5) (R)-Pantoate + beta-Alanine <=> Pantothenate. ATP + (R)-Pantoate + beta-Alanine <=> AMP + Diphosphate + Pantothenate (R02473, EC 6.3.2.1). Catalysed by pantoate--beta-alanine ligase: VDBG_08373.

Reaction sequence 19
(1) Ammonia <=> L-Glutamine. ATP + L-Glutamate + Ammonia <=> ADP + Orthophosphate + L-Glutamine (R00253, EC 6.3.1.2). Catalysed by glutamine synthetase: VDBG_00480, VDBG_02296, VDBG_06822.

Name of this pathway: Biosynthesis of secondary metabolites - Verticillium alfalfae
KEGG pathway val01110
Class: Pathway map
